# Cardiolipin Biosynthesis CL(i-13:0/i-15:0/i-15:0/a-15:0) (SMP0058027, PW058952)

Organism: Homo sapiens
Category: Disease

## Description
Cardiolipin (CL) is an important component of the inner mitochondrial membrane where it constitutes about 20% of the total lipid composition. It is essential for the optimal function of numerous enzymes that are involved in mitochondrial energy metabolism. (Wikipedia) Cardiolipin biosynthesis occurs mainly in the mitochondria, but there also exists an alternative synthesis route for CDP-diacylglycerol that takes place in the endoplasmic reticulum. This second route may supplement this pathway. All membrane-localized enzymes are coloured dark green in the image. First, dihydroxyacetone phosphate (or glycerone phosphate) from glycolysis is used by the cytosolic enzyme glycerol-3-phosphate dehydrogenase [NAD(+)] to synthesize sn-glycerol 3-phosphate. Second, the mitochondrial outer membrane enzyme glycerol-3-phosphate acyltransferase esterifies an acyl-group to the sn-1 position of sn-glycerol 3-phosphate to form 1-acyl-sn-glycerol 3-phosphate (lysophosphatidic acid or LPA). Third, the enzyme 1-acyl-sn-glycerol-3-phosphate acyltransferase converts LPA into phosphatidic acid (PA or 1,2-diacyl-sn-glycerol 3-phosphate) by esterifying an acyl-group to the sn-2 position of the glycerol backbone. PA is then transferred to the inner mitochondrial membrane to continue cardiolipin synthesis. Fourth, magnesium-dependent phosphatidate cytidylyltransferase catalyzes the conversion of PA into CDP-diacylglycerol. Fifth, CDP-diacylglycerol--glycerol-3-phosphate 3-phosphatidyltransferase synthesizes phosphatidylglycerophosphate (PGP). Sixth, phosphatidylglycerophosphatase and protein-tyrosine phosphatase dephosphorylates PGP to form phosphatidylglycerol (PG). Last, cardiolipin synthase catalyzes the synthesis of cardiolipin by transferring a phosphatidyl group from a second CDP-diacylglycerol to PG. It requires a divalent metal cation cofactor. Newly synthesized cardiolipins undergo remodeling, a process carried out by the enzyme tafazzin. A mutated tafazzin gene disrupts this post-synthetic remodeling and causes Barth syndrome (BTHS), an X-linked human disease (PMID: 16973164). BTHS patients seem to lack acyl specificity and consequently, many potential cardiolipin species can exist (PMID: 16226238).

## Reactions and transport
1. NADH + Dihydroxyacetone phosphate + Hydrogen Ion => NAD + Glycerol 3-phosphate; enzyme: Glycerol-3-phosphate dehydrogenase [NAD(+)], cytoplasmic (GPD1)
2. Isotridecanoyl-CoA + Glycerol 3-phosphate => Coenzyme A + LPA(i-13:0/0:0); enzyme: Glycerol-3-phosphate acyltransferase 1, mitochondrial (GPAM)
3. LPA(i-13:0/0:0) + Isopentadecanoyl-CoA => Coenzyme A + PA(i-13:0/i-15:0); enzyme: 1-acyl-sn-glycerol-3-phosphate acyltransferase epsilon (AGPAT5)
4. PA(i-13:0/i-15:0) + Cytidine triphosphate => CDP-DG(i-13:0/i-15:0) + Pyrophosphate; enzyme: Phosphatidate cytidylyltransferase 2 (CDS2); EC 2.7.7.41
5. CDP-DG(i-13:0/i-15:0) + Glycerol 3-phosphate => Cytidine monophosphate + PGP(i-13:0/i-15:0); enzyme: CDP-diacylglycerol--glycerol-3-phosphate 3-phosphatidyltransferase, mitochondrial (PGS1); EC 2.7.8.5
6. Water + PGP(i-13:0/i-15:0) => PG(i-13:0/i-15:0) + Phosphate; enzyme: Phosphatidylglycerophosphatase and protein-tyrosine phosphatase 1 (PTPMT1)
7. PG(i-13:0/i-15:0) + CDP-DG(i-15:0/a-15:0) => Cytidine monophosphate + CL(i-13:0/i-15:0/i-15:0/a-15:0); enzyme: Cardiolipin synthase (CRLS1)

## Linked pathways
Glycolysis via Dihydroxyacetone phosphate

## Proteins
Phosphatidate cytidylyltransferase 2 (CDS2, O95674); Cardiolipin synthase (CRLS1, Q9UJA2); CDP-diacylglycerol--glycerol-3-phosphate 3-phosphatidyltransferase, mitochondrial (PGS1, Q32NB8); Glycerol-3-phosphate acyltransferase 1, mitochondrial (GPAM, Q9HCL2); Glycerol-3-phosphate dehydrogenase [NAD(+)], cytoplasmic (GPD1, P21695); Phosphatidylglycerophosphatase and protein-tyrosine phosphatase 1 (PTPMT1, Q8WUK0); 1-acyl-sn-glycerol-3-phosphate acyltransferase epsilon (AGPAT5, Q9NUQ2)

## Metabolites
CDP-DG(i-13:0/i-15:0); CDP-DG(i-15:0/a-15:0); CL(i-13:0/i-15:0/i-15:0/a-15:0); Coenzyme A; Cytidine monophosphate; Cytidine triphosphate; Dihydroxyacetone phosphate; Glycerol 3-phosphate; Hydrogen Ion; Isopentadecanoyl-CoA; Isotridecanoyl-CoA; LPA(i-13:0/0:0); NAD; NADH; PA(i-13:0/i-15:0); PG(i-13:0/i-15:0); PGP(i-13:0/i-15:0); Phosphate; Pyrophosphate; Water

## References
PMID 16678169, PMID 21173190, PMID 22409430, PMID 18238778, PMID 16460752, PMID 24549054, PMID 7772607, PMID 14702039, PMID 17974005